One subsystem of AGORA2 Cronobacter sakazakii 2151, a genome-scale metabolic model of Cronobacter sakazakii 2151, version 2.01: 5 reactions and 6 genes.

- D-arabino-6-Phospho-hex-3-ulose <=> D-Fructose 6-phosphate in the cytosol. 6-phospho-3-hexuloisomerase (EC 5.3.1.27), encoded by WP_004387593.1 or UOI_RS0101710.
- alpha,beta-Dihydroxyethyl-ThDP + formaldehyde <=> glycerone + H+ + Thiamine diphosphate in the cytosol. alpha,beta-Dihydroxyethyl-TPP:formaldehyde glycolaldehydetransferase, encoded by WP_004387749.1.
- formaldehyde + D-xylulose 5-phosphate(2-) <=> glycerone + Glyceraldehyde 3-phosphate in the cytosol. D-Xylulose-5-phosphate:formaldehyde glycolaldehydetransferase, encoded by WP_004387749.1.
- hydroxymethylglutathione + NAD+ <=> S-formylglutathionate(1-) + H+ + NADH in the cytosol. formaldehyde dehydrogenase (EC 1.1.1, 1.1.1.284), encoded by UOI_RS0112395.
- S-(hydroxymethyl)glutathione(1-) + NADP+ <=> S-formylglutathionate(1-) + H+ + NADPH in the cytosol. S-(hydroxymethyl)glutathione:NADP+ oxidoreductase (EC 1.1.1.284), encoded by (WP_007850863.1 or CsakCS931_RS10445 [WP_007897560.1]) or UOI_RS0112395.

Subsystem: Methane metabolism